Pentose phosphate pathway in Secundilactobacillus kimchicus JCM 15530
Subsystem of Lactobacillus kimchicus JCM 15530 (Tjmoutinho/Lactobacillus), a genome-scale metabolic model of Secundilactobacillus kimchicus JCM 15530. It holds 16 reactions and 43 genes.
The model file names no subsystems; reactions are grouped by the subsystem or pathway that their identifiers have in BiGG, VMH, KEGG or MetaCyc, so a group may be only a fragment of its pathway.

reaction | equation | compartment | EC | gene rule | PMID
ATP:D-ribose 5-phosphotransferase | ATP + D-Ribose <-> ADP + H+ + ribose-5-phosphate | cytosol | 2.7.1.15 | 1302272_._4_._peg_._3907 or 1302272_._4_._peg_._3908 | -
ATP:D-ribose-5-phosphate diphosphotransferase | ATP + ribose-5-phosphate <-> AMP + H+ + PRPP | cytosol | 2.7.6.1 | 1302272_._4_._peg_._1120 or 1302272_._4_._peg_._1121 or 1302272_._4_._peg_._3776 | -
Sedoheptulose-7-phosphate:D-glyceraldehyde-3-phosphate glycolaldehyde transferase | Glyceraldehyde3-phosphate + Sedoheptulose7-phosphate <-> ribose-5-phosphate + D-Xylulose5-phosphate | cytosol | 2.2.1.1 | 1302272_._4_._peg_._1387 or 1302272_._4_._peg_._1388 | -
D-Ribose 1,5-phosphomutase | Ribose 1-phosphate <-> ribose-5-phosphate | cytosol | 5.4.2.2, 5.4.2.7 | (1302272_._4_._peg_._3964 or 1302272_._4_._peg_._3965) or (1302272_._4_._peg_._2031 or 1302272_._4_._peg_._2032) | -
D-Ribulose-5-phosphate 3-epimerase | D-Ribulose5-phosphate <-> D-Xylulose5-phosphate | cytosol | 5.1.3.1 | 1302272_._4_._peg_._2317 | -
D-Xylulose 5-phosphate D-glyceraldehyde-3-phosphate-lyase (adding phosphate; acetyl-phosphate-forming) | Phosphate + D-Xylulose5-phosphate -> H2O + Glyceraldehyde3-phosphate + Acetylphosphate | cytosol | 4.1.2.22, 4.1.2.9 | 1302272_._4_._peg_._2868 or 1302272_._4_._peg_._2869 or 1302272_._4_._peg_._3898 or 1302272_._4_._peg_._3899 or 1302272_._4_._peg_._3901 | -
2-dehydro-3-deoxy-D-gluconate-6-phosphate D-glyceraldehyde-3-phosphate-lyase | 2-Keto-3-deoxy-6-phosphogluconate <-> Pyruvate + Glyceraldehyde3-phosphate | cytosol | 4.1.2.-, 4.1.2.14 | 1302272_._4_._peg_._1761 and 1302272_._4_._peg_._1761 | -
sedoheptulose-7-phosphate:D-glyceraldehyde-3-phosphate glyceronetransferase | Glyceraldehyde3-phosphate + Sedoheptulose7-phosphate <-> D-fructose-6-phosphate + D-Erythrose4-phosphate | cytosol | 2.2.1.2 | 1302272_._4_._peg_._1386 | -
2-deoxy-D-ribose-5-phosphate acetaldehyde-lyase (D-glyceraldehyde-3-phosphate-forming) | deoxyribose-5-phosphate <-> Acetaldehyde + Glyceraldehyde3-phosphate | cytosol | 4.1.2.4 | 1302272_._4_._peg_._3962 or 1302272_._4_._peg_._3963 | -
ATP:2-dehydro-3-deoxy-D-gluconate 6-phosphotransferase | ATP + 2-keto-3-deoxygluconate <-> ADP + H+ + 2-Keto-3-deoxy-6-phosphogluconate | cytosol | 2.7.1.178, 2.7.1.45 | 1302272_._4_._peg_._149 or 1302272_._4_._peg_._150 or 1302272_._4_._peg_._3208 or 1302272_._4_._peg_._3209 | -
2-Deoxy-D-ribose 1-phosphate 1,5-phosphomutase | deoxyribose-1-phosphate <-> deoxyribose-5-phosphate | cytosol | 5.4.2.7 | 1302272_._4_._peg_._3964 or 1302272_._4_._peg_._3965 | -
Deoxyribokinase | ADP + H+ + deoxyribose-5-phosphate <-> ATP + Thyminose | cytosol | 2.7.1.15 | 1302272_._4_._peg_._3907 or 1302272_._4_._peg_._3908 | -
ATP:D-Gluconate 6-phosphotransferase | ATP + GLCN <-> ADP + H+ + 6-Phospho-D-gluconate | cytosol | 2.7.1.12 | (1302272_._4_._peg_._1620 or 1302272_._4_._peg_._1621 or 1302272_._4_._peg_._727 or 1302272_._4_._peg_._728 or 1302272_._4_._peg_._729 or 1302272_._4_._peg_._730 or 1302272_._4_._peg_._731) or (1302272_._4_._peg_._1620 or 1302272_._4_._peg_._1621 or 1302272_._4_._peg_._727 or 1302272_._4_._peg_._728 or 1302272_._4_._peg_._729 or 1302272_._4_._peg_._730 or 1302272_._4_._peg_._731) | -
6-Phospho-D-gluconate:NADP+ 2-oxidoreductase (decarboxylating) | NADP + 6-Phospho-D-gluconate -> NADPH + CO2 + D-Ribulose5-phosphate | cytosol | 1.1.1.351, 1.1.1.44 | 1302272_._4_._peg_._4164 or 1302272_._4_._peg_._4165 or 1302272_._4_._peg_._4166 or 1302272_._4_._peg_._4167 or 1302272_._4_._peg_._4304 or 1302272_._4_._peg_._4305 or 1302272_._4_._peg_._4306 | -
beta-D-Glucose-6-phosphate:NADP+ 1-oxoreductase | NADP + beta-D-Glucose 6-phosphate <-> NADPH + H+ + 6-phospho-D-glucono-1-5-lactone | cytosol | 1.1.1.49 | 1302272_._4_._peg_._4153 or 1302272_._4_._peg_._4154 or 1302272_._4_._peg_._4155 | -
6-Phospho-D-glucono-1,5-lactone lactonohydrolase | H2O + 6-phospho-D-glucono-1-5-lactone -> H+ + 6-Phospho-D-gluconate | cytosol | 3.1.1.31 | 1302272_._4_._peg_._238 | -